Valine, leucine and isoleucine degradation - Saccharolobus islandicus M.16.4
KEGG pathway sid00280
Organism: Saccharolobus islandicus M.16.4 (Prokaryotes > Archaea > Thermoproteota > Saccharolobus)
Genes are placed on KEGG's reference pathway by orthology. The organism may not use every step.
Class: Metabolism > Amino acid metabolism

Propanoyl-CoA metabolism, propanoyl-CoA => succinyl-CoA (module M00741, complete in this genome):
Step 1: Propanoyl-CoA => (S)-Methylmalonyl-CoA. ATP + Propanoyl-CoA + HCO3- <=> ADP + Orthophosphate + (S)-Methylmalonyl-CoA (R01859, EC 6.4.1.3). Catalysed by acetyl-CoA/propionyl-CoA carboxylase: M164_0272; acetyl-CoA/propionyl-CoA carboxylase: M164_0270; biotin carboxyl carrier protein: M164_0271.
Step 2: (S)-Methylmalonyl-CoA <=> (R)-Methylmalonyl-CoA. (R)-Methylmalonyl-CoA <=> (S)-Methylmalonyl-CoA (R02765, EC 5.1.99.1). Catalysed by methylmalonyl-CoA/ethylmalonyl-CoA epimerase: M164_0235.
Step 3: (R)-Methylmalonyl-CoA <=> Succinyl-CoA (R00833, EC 5.4.99.2). Catalysed by methylmalonyl-CoA mutase, N-terminal domain: M164_0234; methylmalonyl-CoA mutase, C-terminal domain: M164_0076.

Further reactions:
- Enzyme N6-(dihydrolipoyl)lysine => Enzyme N6-(lipoyl)lysine. Enzyme N6-(dihydrolipoyl)lysine + NAD+ <=> Enzyme N6-(lipoyl)lysine + NADH + H+ (R07618, EC 1.8.1.4). Catalysed by dihydrolipoyl dehydrogenase: M164_2728, M164_1095, M164_0857.
- 3-Methylbutanoyl-CoA => 3-Methylcrotonyl-CoA. 3-Methylbutanoyl-CoA + FAD <=> 3-Methylcrotonyl-CoA + FADH2 (R04095, EC 1.3.8.7). Catalysed by acyl-CoA dehydrogenase: M164_2223.
- 4-Methyl-2-oxopentanoate => 3-Methylbutanoyl-CoA. 4-Methyl-2-oxopentanoate + CoA + 2 Oxidized ferredoxin <=> 3-Methylbutanoyl-CoA + CO2 + 2 Reduced ferredoxin + H+ (R08566, EC 1.2.7.7). Catalysed by 2-oxoisovalerate ferredoxin oxidoreductase alpha subunit: M164_0396.
- (S)-2-Methylbutanoyl-CoA => 2-Methylbut-2-enoyl-CoA. (S)-2-Methylbutanoyl-CoA + Acceptor <=> 2-Methylbut-2-enoyl-CoA + Reduced acceptor (R03172, EC 1.3.8.7). Catalysed by acyl-CoA dehydrogenase: M164_2223.
- 2-Methylbut-2-enoyl-CoA => (2S,3S)-3-Hydroxy-2-methylbutanoyl-CoA. (2S,3S)-3-Hydroxy-2-methylbutanoyl-CoA <=> 2-Methylbut-2-enoyl-CoA + H2O (R04204, EC 4.2.1.17). Catalysed by enoyl-CoA hydratase: M164_2673.
- 2-Methylacetoacetyl-CoA => Propanoyl-CoA + Acetyl-CoA. Propanoyl-CoA + Acetyl-CoA <=> CoA + 2-Methylacetoacetyl-CoA (R00927, EC 2.3.1.16). Catalysed by acetyl-CoA acyltransferase: M164_0305.
- Acetyl-CoA <=> Acetoacetyl-CoA. 2 Acetyl-CoA <=> CoA + Acetoacetyl-CoA (R00238, EC 2.3.1.16, 2.3.1.9). Catalysed by acetyl-CoA C-acetyltransferase: M164_2440, M164_2672, M164_0192, M164_0705, M164_0706, M164_0846, M164_1583, M164_2604; acetyl-CoA acyltransferase: M164_0305.
- Acetyl-CoA + Acetoacetyl-CoA => (S)-3-Hydroxy-3-methylglutaryl-CoA. (S)-3-Hydroxy-3-methylglutaryl-CoA + CoA <=> Acetyl-CoA + H2O + Acetoacetyl-CoA (R01978, EC 2.3.3.10). Catalysed by hydroxymethylglutaryl-CoA synthase: M164_1584.
- 2-Methylpropanoyl-CoA => 2-Methylprop-2-enoyl-CoA. 2-Methylpropanoyl-CoA + Acceptor <=> 2-Methylprop-2-enoyl-CoA + Reduced acceptor (R02661, EC 1.3.8.7). Catalysed by acyl-CoA dehydrogenase: M164_2223.
- 2-Methylprop-2-enoyl-CoA => (S)-3-Hydroxyisobutyryl-CoA. 2-Methylprop-2-enoyl-CoA + H2O <=> (S)-3-Hydroxyisobutyryl-CoA (R04224, EC 4.2.1.17). Catalysed by enoyl-CoA hydratase: M164_2673.
- (S)-3-Hydroxyisobutyrate <=> (S)-Methylmalonate semialdehyde. (S)-3-Hydroxyisobutyrate + NAD+ <=> (S)-Methylmalonate semialdehyde + NADH + H+ (R05066, EC 1.1.1.31). Catalysed by 3-hydroxyisobutyrate dehydrogenase: M164_1234, M164_0486.
- 3-Methylcrotonyl-CoA <=> 3-Hydroxyisovaleryl-CoA. 3-Hydroxyisovaleryl-CoA <=> 3-Methylcrotonyl-CoA + H2O (R04137, EC 4.2.1.17). Catalysed by enoyl-CoA hydratase: M164_2673.
- 3-Methyl-2-oxobutanoic acid => 2-Methylpropanoyl-CoA. 3-Methyl-2-oxobutanoic acid + CoA + 2 Oxidized ferredoxin <=> 2-Methylpropanoyl-CoA + CO2 + 2 Reduced ferredoxin + H+ (R07160, EC 1.2.7.7). Catalysed by 2-oxoisovalerate ferredoxin oxidoreductase alpha subunit: M164_0396.
- 2-Methyl-3-oxopropanoate => Propanoyl-CoA. 2-Methyl-3-oxopropanoate + CoA + NAD+ <=> Propanoyl-CoA + CO2 + NADH + H+ (R00922, EC 1.2.1.27). Catalysed by malonate-semialdehyde dehydrogenase (acetylating) / methylmalonate-semialdehyde dehydrogenase: M164_0410.
- (S)-3-Methyl-2-oxopentanoic acid => (S)-2-Methylbutanoyl-CoA. (S)-3-Methyl-2-oxopentanoic acid + CoA + 2 Oxidized ferredoxin <=> (S)-2-Methylbutanoyl-CoA + CO2 + 2 Reduced ferredoxin + H+ (R08567, EC 1.2.7.7). Catalysed by 2-oxoisovalerate ferredoxin oxidoreductase alpha subunit: M164_0396.

Compounds on the reference map, across all species:
Acetyl-CoA; Thiamin diphosphate; Succinyl-CoA; Propanoyl-CoA; L-Leucine; 3-Methyl-2-oxobutanoic acid; Acetoacetate; L-Valine; 4-Methyl-2-oxopentanoate; Acetoacetyl-CoA; 2-Methyl-3-oxopropanoate; (S)-3-Hydroxy-3-methylglutaryl-CoA; L-Isoleucine; 2-Methylpropanoyl-CoA; (S)-3-Methyl-2-oxopentanoic acid; (S)-Methylmalonyl-CoA; (R)-3-Amino-2-methylpropanoate; (R)-Methylmalonyl-CoA; Methylmalonate; 3-Methylbutanoyl-CoA; 3-Methylcrotonyl-CoA; 3-Methylglutaconyl-CoA; L-3-Aminoisobutanoate; 2-Methylacetoacetyl-CoA; 2-Methylbut-2-enoyl-CoA; 2-Methylprop-2-enoyl-CoA; (2S,3S)-3-Hydroxy-2-methylbutanoyl-CoA; Branched chain fatty acid; 3-Hydroxyisovaleryl-CoA; (S)-3-Hydroxyisobutyryl-CoA; (S)-3-Hydroxyisobutyrate; (S)-Methylmalonate semialdehyde; Enzyme N6-(lipoyl)lysine; Enzyme N6-(dihydrolipoyl)lysine; 3-Methyl-1-hydroxybutyl-ThPP; [Dihydrolipoyllysine-residue (2-methylpropanoyl)transferase] S-(3-methylbutanoyl)dihydrolipoyllysine; 2-Methyl-1-hydroxypropyl-ThPP; [Dihydrolipoyllysine-residue (2-methylpropanoyl)transferase] S-(2-methylpropanoyl)dihydrolipoyllysine; 2-Methyl-1-hydroxybutyl-ThPP; [Dihydrolipoyllysine-residue (2-methylpropanoyl)transferase] S-(2-methylbutanoyl)dihydrolipoyllysine; (S)-2-Methylbutanoyl-CoA; 3-Hydroxyisovalerate

Modules complete in this genome:
- Propanoyl-CoA metabolism, propanoyl-CoA => succinyl-CoA (M00741)

Related pathways:
- Citrate cycle (TCA cycle); Pyrimidine metabolism; Valine, leucine and isoleucine biosynthesis; Propanoate metabolism; Terpenoid backbone biosynthesis
